methyl ketone biosynthesis (engineered) in an organism or community that the file does not name
Subsystem of bin1 (pavan-kumar-s/community_modelling), a genome-scale metabolic model of an organism or community that the file does not name. It holds 46 reactions and 5 genes.

- NAD + (S)-3-Hydroxybutyryl-CoA <-> H+ + NADH + Acetoacetyl-CoA in the cytosol. (S)-3-Hydroxybutanoyl-CoA:NAD+ oxidoreductase (EC 1.1.1.35), encoded by (NODE_1_28920_31061 or NODE_32_83796_81610 or NODE_43_4308_6494) and NODE_1_825034_826449.
- 3-Hydroxypropanoyl-CoA <-> H2O + Acrylyl-CoA in the cytosol. 3-Hydroxypropionyl-CoA hydro-lyase (EC 4.2.1.17), encoded by (NODE_1_28920_31061 or NODE_32_83796_81610 or NODE_43_4308_6494) and NODE_1_823514_824236.
- 3-Hydroxyisovaleryl-CoA <-> H2O + H+ + Dimethylacryloyl-CoA in the cytosol. 3-Hydroxyisopentyl-CoA hydro-lyase (EC 4.2.1.17), encoded by (NODE_1_28920_31061 or NODE_32_83796_81610 or NODE_43_4308_6494) and NODE_1_823514_824236.
- (S)-3-Hydroxydodecanoyl-CoA <-> H2O + (2E)-Dodecenoyl-CoA in the cytosol. (S)-3-Hydroxydodecanoyl-CoA hydro-lyase (EC 4.2.1.17), encoded by (NODE_1_28920_31061 or NODE_32_83796_81610 or NODE_43_4308_6494) and NODE_1_823514_824236.
- 2-methyl-3-hydroxy-butyryl-CoA <-> H2O + Tiglyl-CoA in the cytosol. (2S,3S)-3-Hydroxy-2-methylbutanoyl-CoA hydro-liase (EC 4.2.1.17), encoded by (NODE_1_28920_31061 or NODE_32_83796_81610 or NODE_43_4308_6494) and NODE_1_823514_824236.
- H2O + H+ + Tiglyl-CoA <-> 3-Hydroxy-2-methyl-butyryl-CoA in the cytosol. Enoyl-CoA-hydratase-1 (EC 4.2.1.17), encoded by (NODE_1_28920_31061 or NODE_32_83796_81610 or NODE_43_4308_6494) and NODE_1_823514_824236.
- H2O + Methacrylyl-CoA <-> (S)-3-Hydroxyisobutyryl-CoA in the cytosol. (S)-3-Hydroxyisobutyryl-CoA hydro-lyase (EC 4.2.1.17), encoded by (NODE_1_28920_31061 or NODE_32_83796_81610 or NODE_43_4308_6494) and NODE_1_823514_824236.
- NAD + (S)-3-Hydroxyhexadecanoyl-CoA <-> H+ + NADH + 3-Oxopalmitoyl-CoA in the cytosol. (S)-3-Hydroxyhexadecanoyl-CoA:NAD+ oxidoreductase (EC 1.1.1.35), encoded by (NODE_1_28920_31061 or NODE_32_83796_81610 or NODE_43_4308_6494) and NODE_1_825034_826449.
- (S)-3-Hydroxyhexadecanoyl-CoA <-> H2O + (2E)-Hexadecenoyl-CoA in the cytosol. (S)-3-Hydroxyhexadecanoyl-CoA hydro-lyase (EC 4.2.1.17), encoded by (NODE_1_28920_31061 or NODE_32_83796_81610 or NODE_43_4308_6494) and NODE_1_823514_824236.
- NAD + (S)-3-Hydroxydodecanoyl-CoA <-> H+ + NADH + 3-Oxododecanoyl-CoA in the cytosol. (S)-3-Hydroxydodecanoyl-CoA:NAD+ oxidoreductase (EC 1.1.1.35), encoded by (NODE_1_28920_31061 or NODE_32_83796_81610 or NODE_43_4308_6494) and NODE_1_825034_826449.
- NAD + (S)-Hydroxydecanoyl-CoA <-> H+ + NADH + 3-Oxodecanoyl-CoA in the cytosol. (S)-Hydroxydecanoyl-CoA:NAD+ oxidoreductase (EC 1.1.1.35), encoded by (NODE_1_28920_31061 or NODE_32_83796_81610 or NODE_43_4308_6494) and NODE_1_825034_826449.
- (S)-Hydroxydecanoyl-CoA <-> H2O + (2E)-Decenoyl-CoA in the cytosol. (S)-Hydroxydecanoyl-CoA hydro-lyase (EC 4.2.1.17), encoded by (NODE_1_28920_31061 or NODE_32_83796_81610 or NODE_43_4308_6494) and NODE_1_823514_824236.
- NAD + (S)-Hydroxyoctanoyl-CoA <-> H+ + NADH + 3-Oxooctanoyl-CoA in the cytosol. (S)-Hydroxyoctanoyl-CoA:NAD+ oxidoreductase (EC 1.1.1.35), encoded by (NODE_1_28920_31061 or NODE_32_83796_81610 or NODE_43_4308_6494) and NODE_1_825034_826449.
- (S)-Hydroxyoctanoyl-CoA <-> H2O + (2E)-Octenoyl-CoA in the cytosol. (S)-Hydroxyoctanoyl-CoA hydro-lyase (EC 4.2.1.17), encoded by (NODE_1_28920_31061 or NODE_32_83796_81610 or NODE_43_4308_6494) and NODE_1_823514_824236.
- NAD + (S)-Hydroxyhexanoyl-CoA <-> H+ + NADH + 3-Oxohexanoyl-CoA in the cytosol. (S)-Hydroxyhexanoyl-CoA:NAD+ oxidoreductase (EC 1.1.1.35), encoded by (NODE_1_28920_31061 or NODE_32_83796_81610 or NODE_43_4308_6494) and NODE_1_825034_826449.
- (S)-Hydroxyhexanoyl-CoA <-> H2O + (2E)-Hexenoyl-CoA in the cytosol. (S)-Hydroxyhexanoyl-CoA hydro-lyase (EC 4.2.1.17), encoded by (NODE_1_28920_31061 or NODE_32_83796_81610 or NODE_43_4308_6494) and NODE_1_823514_824236.
- NAD + 3alpha,7alpha,24-Trihydroxy-5beta-cholestanoyl-CoA <-> H+ + NADH + 3alpha,7alpha-Dihydroxy-5beta-24-oxocholestanoyl-CoA in the cytosol. 3alpha,7alpha,24-trihydroxy-5beta-cholestanoyl-CoA:NAD+ oxidoreductase (EC 1.1.1.35), encoded by (NODE_1_28920_31061 or NODE_32_83796_81610 or NODE_43_4308_6494) and NODE_1_825034_826449.
- NAD + 3alpha,7alpha,12alpha,24-Tetrahydroxy-5beta-cholestanoyl-CoA <-> H+ + NADH + 3alpha,7alpha,12alpha-Trihydroxy-5beta-24-oxocholestanoyl-CoA in the cytosol. 3alpha,7alpha,12alpha,24-tetrahydroxy-5beta-cholestanoyl-CoA:NAD+ oxidoreductase (EC 1.1.1.35), encoded by (NODE_1_28920_31061 or NODE_32_83796_81610 or NODE_43_4308_6494) and NODE_1_825034_826449.
- NAD + (24R,25R)-3alpha,7alpha,12alpha,24-Tetrahydroxy-5beta-cholestan-26- oyl-CoA <-> H+ + NADH + 3alpha,7alpha,12alpha-Trihydroxy-5beta-24-oxocholestanoyl-CoA in the cytosol. 3alpha,7alpha,12alpha,24-tetrahydroxy-5beta-cholestanoyl-CoA:NAD+ oxidoreductase (EC 1.1.1.35), encoded by (NODE_1_28920_31061 or NODE_32_83796_81610 or NODE_43_4308_6494) and NODE_1_825034_826449.
- NAD + (Hydroxymethylphenyl)succinyl-CoA <-> H+ + NADH + Benzoylsuccinyl-CoA in the cytosol. (3S)-3-Hydroxyacyl-CoA:NAD+ oxidoreductase (EC 1.1.1.35), encoded by (NODE_1_28920_31061 or NODE_32_83796_81610 or NODE_43_4308_6494) and NODE_1_825034_826449.
- H2O + cis-2-Methyl-5-isopropylhexa-2,5-dienoyl-CoA <-> 3-Hydroxy-2,6-dimethyl-5-methylene-heptanoyl-CoA in the cytosol. cis-2-Methyl-5-isopropylhexa-2,5-dienoyl-CoA hydro-lyase (EC 4.2.1.17), encoded by (NODE_1_28920_31061 or NODE_32_83796_81610 or NODE_43_4308_6494) and NODE_1_823514_824236.
- H2O + trans-2-Methyl-5-isopropylhexa-2,5-dienoyl-CoA <-> 3-Hydroxy-2,6-dimethyl-5-methylene-heptanoyl-CoA in the cytosol. trans-2-Methyl-5-isopropylhexa-2,5-dienoyl-CoA hydro-lyase (EC 4.2.1.17), encoded by (NODE_1_28920_31061 or NODE_32_83796_81610 or NODE_43_4308_6494) and NODE_1_823514_824236.
- H+ + NADH + 3-Oxoadipyl-CoA -> NAD + (3S)-3-Hydroxyadipyl-CoA in the cytosol. (S)-3-hydroxyacyl-CoA:NAD+ oxidoreductase (EC 1.1.1.35), encoded by (NODE_1_28920_31061 or NODE_32_83796_81610 or NODE_43_4308_6494) and NODE_1_825034_826449.
- H2O + 5-Carboxy-2-pentenoyl-CoA <-> H+ + (3S)-3-Hydroxyadipyl-CoA in the cytosol. (3S)-3-hydroxyacyl-CoA hydro-lyase (EC 4.2.1.17), encoded by (NODE_1_28920_31061 or NODE_32_83796_81610 or NODE_43_4308_6494) and NODE_1_823514_824236.
- NAD + (S)-3-Hydroxyacyl-CoA <-> H+ + NADH + 3-Oxoacyl-CoA in the cytosol. (3S)-3-Hydroxyacyl-CoA:NAD+ oxidoreductase (EC 1.1.1.35), encoded by (NODE_1_28920_31061 or NODE_32_83796_81610 or NODE_43_4308_6494) and NODE_1_825034_826449.
- (S)-3-Hydroxyacyl-CoA <-> H2O + trans-2-Enoyl-CoA in the cytosol. (3S)-3-Hydroxyacyl-CoA hydro-lyase (EC 4.2.1.17), encoded by (NODE_1_28920_31061 or NODE_32_83796_81610 or NODE_43_4308_6494) and NODE_1_823514_824236.
- (R)-3-Hydroxyacyl-CoA <-> H2O + cis-2,3-Dehydroacyl-CoA in the cytosol. (3R)-3-Hydroxyacyl-CoA hydro-lyase (EC 4.2.1.17), encoded by (NODE_1_28920_31061 or NODE_32_83796_81610 or NODE_43_4308_6494) and NODE_1_823514_824236.
- H+ + NADH + 3-Oxotetradecanoyl-CoA -> NAD + (S)-3-Hydroxytetradecanoyl-CoA in the cytosol. (S)-3-Hydroxytetradecanoyl-CoA:NAD+ oxidoreductase (EC 1.1.1.35), encoded by (NODE_1_28920_31061 or NODE_32_83796_81610 or NODE_43_4308_6494) and NODE_1_825034_826449.
- (S)-3-Hydroxytetradecanoyl-CoA <-> H2O + (2E)-Tetradecenoyl-CoA in the cytosol. (S)-3-Hydroxytetradecanoyl-CoA hydro-lyase (EC 4.2.1.17), encoded by (NODE_1_28920_31061 or NODE_32_83796_81610 or NODE_43_4308_6494) and NODE_1_823514_824236.
- 3-Hydroxy-OPC8-CoA <-> H2O + trans-2-Enoyl-OPC8-CoA in the cytosol. rxn07679 (EC 4.2.1.17), encoded by (NODE_1_28920_31061 or NODE_32_83796_81610 or NODE_43_4308_6494) and NODE_1_823514_824236.
- NAD + 3-Hydroxy-OPC8-CoA <-> H+ + NADH + 3-Oxo-OPC8-CoA in the cytosol. rxn07680 (EC 1.1.1.35), encoded by (NODE_1_28920_31061 or NODE_32_83796_81610 or NODE_43_4308_6494) and NODE_1_825034_826449.
- 3-Hydroxy-OPC6-CoA <-> H2O + trans-2-Enoyl-OPC6-CoA in the cytosol. rxn07683 (EC 4.2.1.17), encoded by (NODE_1_28920_31061 or NODE_32_83796_81610 or NODE_43_4308_6494) and NODE_1_823514_824236.
- NAD + 3-Hydroxy-OPC6-CoA <-> H+ + NADH + 3-Oxo-OPC6-CoA in the cytosol. rxn07684 (EC 1.1.1.35), encoded by (NODE_1_28920_31061 or NODE_32_83796_81610 or NODE_43_4308_6494) and NODE_1_825034_826449.
- 3-Hydroxy-OPC4-CoA <-> H2O + trans-2-Enoyl-OPC4-CoA in the cytosol. rxn07687 (EC 4.2.1.17), encoded by (NODE_1_28920_31061 or NODE_32_83796_81610 or NODE_43_4308_6494) and NODE_1_823514_824236.
- NAD + 3-Hydroxy-OPC4-CoA <-> H+ + NADH + 3-Oxo-OPC4-CoA in the cytosol. rxn07688 (EC 1.1.1.35), encoded by (NODE_1_28920_31061 or NODE_32_83796_81610 or NODE_43_4308_6494) and NODE_1_825034_826449.
- H2O + (2E)-5-Methylhexa-2,4-dienoyl-CoA <-> 3-Hydroxy-5-methylhex-4-enoyl-CoA in the cytosol. 3-hydroxy-5-methylhex-4-enoyl-CoA hydro-lyase (EC 4.2.1.17), encoded by (NODE_1_28920_31061 or NODE_32_83796_81610 or NODE_43_4308_6494) and NODE_1_823514_824236.
- NAD + 3-Hydroxy-5-methylhex-4-enoyl-CoA <-> H+ + NADH + 5-Methyl-3-oxo-4-hexenoyl-CoA in the cytosol. 3-hydroxy-5-methylhex-4-enoyl-CoA:NAD+ oxidoreductase (EC 1.1.1.35), encoded by (NODE_1_28920_31061 or NODE_32_83796_81610 or NODE_43_4308_6494) and NODE_1_825034_826449.
- (S)-3-Hydroxyoctadecanoyl-CoA <-> H2O + (2E)-Octadecenoyl-CoA in the cytosol. 3-hydroxyacyl-CoA dehydratase (3-hydroxyoctadecanoyl-CoA) (EC 4.2.1.17), encoded by (NODE_1_28920_31061 or NODE_32_83796_81610 or NODE_43_4308_6494) and NODE_1_823514_824236.
- NAD + (S)-3-Hydroxyoctadecanoyl-CoA -> H+ + NADH + 3-Oxostearoyl-CoA in the cytosol. 3-hydroxyacyl-CoA dehydrogenase (3-oxooctadecanoyl-CoA) (EC 1.1.1.35), encoded by (NODE_1_28920_31061 or NODE_32_83796_81610 or NODE_43_4308_6494) and NODE_1_825034_826449.
- H+ + O2 + strcoa -> H2O2 + (2E)-Octadecenoyl-CoA in the cytosol. acyl-CoA oxidase (octadecanoyl-CoA), peroxisomal (EC 1.3.3.6), no gene assigned.
- O2 + Palmitoyl-CoA -> H2O2 + (2E)-Hexadecenoyl-CoA in the cytosol. acyl-CoA oxidase (hexadecanoyl-CoA), peroxisomal (EC 1.3.3.6), no gene assigned.
- O2 + Myristoyl-CoA -> H2O2 + (2E)-Tetradecenoyl-CoA in the cytosol. acyl-CoA oxidase (EC 1.3.3.6), no gene assigned.
- O2 + Lauroyl-CoA -> H2O2 + (2E)-Dodecenoyl-CoA in the cytosol. acyl-CoA oxidase (dodecanoyl-CoA), peroxisomal (EC 1.3.3.6), no gene assigned.
- O2 + Decanoyl-CoA -> H2O2 + (2E)-Decenoyl-CoA in the cytosol. acyl-CoA oxidase (decanoyl-CoA), peroxisomal (EC 1.3.3.6), no gene assigned.
- H2O + H+ + Methacrylyl-CoA <-> 3-Hydroxyisobutyryl-CoA in the cytosol. Enoyl-CoA hydratase (EC 4.2.1.17), encoded by (NODE_1_28920_31061 or NODE_32_83796_81610 or NODE_43_4308_6494) and NODE_1_823514_824236.
- NAD + (2R)-3-hydroxy-2-methylpropanoate <-> H+ + NADH + (2S)-2-methyl-3-oxopropanoate in the cytosol. 3-Hydroxy-2-methylpropanoate:NAD+ oxidoreductase (EC 1.1.1.35), encoded by (NODE_1_28920_31061 or NODE_32_83796_81610 or NODE_43_4308_6494) and NODE_1_825034_826449.